Pathway: Peroxisome - Azoarcus sp. KH32C
KEGG pathway aza04146
Organism: Azoarcus sp. KH32C (Prokaryotes > Bacteria > Betaproteobacteria > Azoarcus)
Projected from a reference pathway through KEGG orthologs, so not all of it need apply to this organism.
Class: Cellular Processes > Transport and catabolism

## Genes
* cbiB (AZKH_4027): acyl-CoA transferase [K01796; EC 5.1.99.4]
* AZKH_p0328: L-carnitine dehydratase/bile acid-inducible protein F [K01796; EC 5.1.99.4]
* AZKH_2502: putative AMP-dependent synthetase and ligase [K01897; EC 6.2.1.3]
* AZKH_3122: long-chain acyl-CoA synthetase [K01897; EC 6.2.1.3]
* AZKH_4034: long-chain acyl-CoA synthetase [K01897; EC 6.2.1.3]
* npy1 (AZKH_2167): NTP pyrophosphohydrolase [K03426; EC 3.6.1.22]
* AZKH_3881: malonyl-CoA decarboxylase [K01578; EC 4.1.1.9]
* idh (AZKH_1230): monomeric isocitrate dehydrogenase, NADP dependent [K00031; EC 1.1.1.42]
* icd (AZKH_1231): isocitrate dehydrogenase, NADP-dependent [K00031; EC 1.1.1.42]
* hmgL (AZKH_0515): hydroxymethylglutaryl-CoA lyase [K01640; EC 4.1.3.4]
* AZKH_0717: catalase [K03781; EC 1.11.1.6]
* AZKH_4460: superoxide dismutase [Cu-Zn] [K04565; EC 1.15.1.1]
* sodB (AZKH_3250): superoxide dismutase (Fe) [K04564; EC 1.15.1.1]
